Transport, extracellular in an organism or community that the file does not name
Subsystem of bin88.mdl (vicru93/Community-scale-metabolic-modelling-in-AD), a genome-scale metabolic model of an organism or community that the file does not name. It holds 11 reactions and 8 genes.
The model file names no subsystems; reactions are grouped by the subsystem or pathway that their identifiers have in BiGG, VMH, KEGG or MetaCyc, so a group may be only a fragment of its pathway.

1. Transport of succinate, extracellular, EC 2.A.56.-.-
   Succinate [extracellular space] + H+ [extracellular space] <-> Succinate [cytosol] + H+ [cytosol]
   Genes: bin88.fa_assembly.RAST.CDS.3011_mRNA and bin88.fa_assembly.RAST.CDS.3011
   MetaNetX MNXR104622

2. H2Ot5
   H2O [extracellular space] <-> H2O [cytosol]
   Genes: bin88.fa_assembly.RAST.CDS.2353 and bin88.fa_assembly.RAST.CDS.2353_mRNA
   MetaNetX MNXR98641

3. potassium irreversible transport via proton symporter, EC 2.A.37.-.-
   H+ [extracellular space] + K+ [extracellular space] <-> H+ [cytosol] + K+ [cytosol]
   Genes: bin88.fa_assembly.RAST.CDS.2963_mRNA and bin88.fa_assembly.RAST.CDS.2963
   MetaNetX MNXR100951

4. acetate reversible transport via proton symport, EC 2.A.1.13.-
   Acetate [extracellular space] + H+ [extracellular space] <-> Acetate [cytosol] + H+ [cytosol]
   Genes: bin88.fa_assembly.RAST.CDS.3011_mRNA and bin88.fa_assembly.RAST.CDS.3011
   MetaNetX MNXR95429

5. Proton sodium antiport
   H+ [cytosol] + Na+ [extracellular space] <-> H+ [extracellular space] + Na+ [cytosol]
   Genes: bin88.fa_assembly.RAST.CDS.3022_mRNA and bin88.fa_assembly.RAST.CDS.3022
   MetaNetX MNXR101803

6. Methanol diffusion
   Methanol [extracellular space] <-> Methanol [cytosol]
   MetaNetX MNXR101464

7. sulfite transport via diffusion (extracellular to periplasm)
   Sulfite [cytosol] <-> Sulfite [extracellular space]
   MetaNetX MNXR104460

8. S-adenosylmethionine permease SAM3
   S-Adenosyl-L-methionine [extracellular space] + H+ [extracellular space] -> S-Adenosyl-L-methionine [cytosol] + H+ [cytosol]
   MetaNetX MNXR95810

9. Thiamine transporter
   H+ [extracellular space] + Thiamin [extracellular space] -> Thiamin [cytosol] + H+ [cytosol]
   MetaNetX MNXR138863

10. ribose transport in via proton symporter
   H+ [extracellular space] + D-Ribose [extracellular space] -> H+ [cytosol] + D-Ribose [cytosol]
   MetaNetX MNXR104037

11. NADP transporter
   NADP [extracellular space] -> NADP [cytosol]
   MetaNetX MNXR101896